One subsystem of Arnold2014_WT_cold_Loopless_Cyclic_Nmin (HAHerrmann/FluxSamplingCol0Fum2), a genome-scale metabolic model of Arabidopsis thaliana: 3 reactions and 10 genes.

- Glyceraldehyde 3-phosphate -> Dihydroxyacetone phosphate in the cytosol. TP isomerase (EC 5.3.1.1), encoded by 2*(TPI or TIM). Closed in the default model.
- Dihydroxyacetone phosphate + Glyceraldehyde 3-phosphate -> Fructose 1,6-bisphosphate in the cytosol. FBP aldolase (EC 4.1.2.13), encoded by 4*(FBA7 or FBA5 or FBA8 or FBA6 or FBA4). Closed in the default model.
- Fructose 1,6-bisphosphate + H2O, water -> Orthophosphate + Fructose 6-phosphate in the cytosol. FBPase_c (EC 3.1.3.11), encoded by 4*(FBP).

Genes: 2*, TPI, TIM, 4*, FBA7, FBA5, FBA8, FBA6, FBA4, FBP

Subsystem: sucrose synthesis, gluconeogenesis, glycolysis